KBase model GCF_000266945.1: Pentose phosphate pathway
Organism: Desulfomonile tiedjei DSM 6799
8 reactions and 12 genes.
The model file names no subsystems; reactions are grouped by the subsystem or pathway that their identifiers have in BiGG, VMH, KEGG or MetaCyc, so a group may be only a fragment of its pathway.

1. sedoheptulose-7-phosphate:D-glyceraldehyde-3-phosphate glyceronetransferase, EC 2.2.1.2
   Glyceraldehyde3-phosphate + Sedoheptulose7-phosphate <=> D-fructose-6-phosphate + D-Erythrose4-phosphate  (cytosol)
   Genes: DESTI_RS22110 and DESTI_RS10570

2. Sedoheptulose-7-phosphate:D-glyceraldehyde-3-phosphate glycolaldehyde transferase, EC 2.2.1.1
   Glyceraldehyde3-phosphate + Sedoheptulose7-phosphate <=> ribose-5-phosphate + D-Xylulose5-phosphate  (cytosol)
   Genes: (DESTI_RS15635 and DESTI_RS10580) or DESTI_RS00745 or DESTI_RS00750

3. D-ribose-5-phosphate aldose-ketose-isomerase, EC 5.3.1.6
   ribose-5-phosphate <=> D-Ribulose5-phosphate  (cytosol)
   Genes: DESTI_RS05175 and DESTI_RS10575

4. D-Ribulose-5-phosphate 3-epimerase, EC 5.1.3.1
   D-Ribulose5-phosphate <=> D-Xylulose5-phosphate  (cytosol)
   Genes: DESTI_RS18970

5. ATP:D-ribose-5-phosphate diphosphotransferase, EC 2.7.6.1
   ATP + ribose-5-phosphate <=> AMP + H+ + PRPP  (cytosol)
   Genes: DESTI_RS18750

6. beta-D-Glucose-6-phosphate:NADP+ 1-oxoreductase, EC 1.1.1.49
   NADP + beta-D-Glucose 6-phosphate <=> NADPH + H+ + 6-phospho-D-glucono-1-5-lactone  (cytosol)
   Genes: DESTI_RS10220

7. 6-Phospho-D-glucono-1,5-lactone lactonohydrolase, EC 3.1.1.31
   H2O + 6-phospho-D-glucono-1-5-lactone => H+ + 6-Phospho-D-gluconate  (cytosol)

8. 6-Phospho-D-gluconate:NADP+ 2-oxidoreductase (decarboxylating), EC 1.1.1.351, 1.1.1.44
   NADP + 6-Phospho-D-gluconate => NADPH + CO2 + D-Ribulose5-phosphate  (cytosol)
   Genes: DESTI_RS10565

Genes: DESTI_RS05175, DESTI_RS10575, DESTI_RS18970, DESTI_RS22110, DESTI_RS10570, DESTI_RS18750, DESTI_RS10565, DESTI_RS15635, DESTI_RS10580, DESTI_RS00745, DESTI_RS00750, DESTI_RS10220